AGORA2 Bacteroides caccae ATCC 43185: Galactose metabolism
Organism: Bacteroides caccae ATCC 43185
6 reactions and 31 genes.

reaction | equation | compartment | EC | gene rule | PMID
b-galactosidase | H2O + Lactose → D-Galactose + D-glucose | cytosol | 3.2.1.23 | 411901.7.peg.10 or (411901.7.peg.1149 and 411901.7.peg.1150 and 411901.7.peg.3023) or (411901.7.peg.1155 and 411901.7.peg.3365) or (411901.7.peg.1224 and 411901.7.peg.1598 and 411901.7.peg.2635) or 411901.7.peg.1273 or 411901.7.peg.1424 or 411901.7.peg.1659 or (411901.7.peg.1663 and 411901.7.peg.2714) or 411901.7.peg.1715 or 411901.7.peg.1845 or 411901.7.peg.1960 or 411901.7.peg.2446 or 411901.7.peg.247 or (411901.7.peg.2668 and 411901.7.peg.2669) or 411901.7.peg.3038 or 411901.7.peg.3629 or (411901.7.peg.466 and 411901.7.peg.469 and 411901.7.peg.470) | -
Galactokinase | ATP + D-Galactose → ADP + D-galactopyranose 1-phosphate + H+ | cytosol | 2.7.1.6 | 411901.7.peg.2172 | -
UDPglucose-Hexose-1-Phosphate Uridylyltransferase | D-galactopyranose 1-phosphate + UDPglucose ⇌ D-Glucose 1-phosphate + UDP-D-galactose(2-) | cytosol | 2.7.7.12 | - | -
UTP-glucose-1-phosphate uridylyltransferase (irreversible) | D-Glucose 1-phosphate + H+ + UTP → Diphosphate + UDPglucose | cytosol | 2.7.7.64, 2.7.7.9 | - | -
UDPglucose 4-Epimerase | UDPglucose ⇌ UDP-D-galactose(2-) | cytosol | 5.1.3.2 | 411901.7.peg.2903 or 411901.7.peg.665 or 411901.7.peg.826 or 411901.7.peg.842 | -
Tagatose-bisphosphate aldolase | D-Tagatose 1,6-biphosphate ⇌ Dihydroxyacetone phosphate + Glyceraldehyde 3-phosphate | cytosol | 4.1.2.40 | - | -